AGORA2 Haemophilus influenzae 86 028NP: Pentose and glucuronate interconversions
Organism: Haemophilus influenzae 86 028NP
7 reactions and 6 genes.
Reactions are grouped by the subsystem they have in other AGORA2 strains.

reaction | equation | compartment | EC | gene rule | PMID
arabinose-5-phosphate isomerase | D-ribulose 5-phosphate(2-) ⇌ D-Arabinose 5-phosphate | cytoplasm | 5.3.1.13 | NTHI_RS09135 | -
glucuronate isomerase (D-glucuronate) | D-glucuronate ⇌ D-Fructuronate | cytoplasm | 5.3.1.12 | NTHI_RS00250 | -
Mannonate oxidoreductase | D-Mannonate + NAD+ ⇌ D-Fructuronate + H+ + NADH | cytoplasm | 1.1.1.57 | NTHI_RS00255 | -
glucuronate isomerase (D-galacturonate) | D-Galacturonate ⇌ D-Tagaturonate | cytoplasm | 5.3.1.12 | NTHI_RS00250 | -
D-mannonate hydrolyase | D-Mannonate → 2-Dehydro-3-deoxy-D-gluconate + H2O | cytoplasm | 4.2.1.8 | NTHI_RS00290 | -
L-ribulose-5-phosphate 3-epimerase | L-Ribulose 5-phosphate ⇌ L-Xylulose 5-phosphate | cytoplasm | - | 281310.6.651_38.peg | -
xylose isomerase | aldehydo-D-xylose ⇌ D-xylulose | cytoplasm | 5.3.1.5 | NTHI_RS06050 | -

Genes: NTHI_RS09135, NTHI_RS00250, NTHI_RS00255, NTHI_RS00290, 281310.6.651_38.peg, NTHI_RS06050